Glycerophospholipid metabolism in Anaerotruncus sp G3 2012
Subsystem of AGORA2 Anaerotruncus sp G3 2012, a genome-scale metabolic model of Anaerotruncus sp G3 2012, version 2.01. It holds 155 reactions and 15 genes.

1. 14-methyl-hexa-decanoyl-ACP[acyl-carrier-protein] transferase, EC 2.3.1.180
   14-methyl-hexa-decanoyl-ACP + CoA ⇌ acyl carrier protein + fa12coa,Anteiso-C17:0 CoA Anteisoheptadecanoyl-CoA  (cytosol)
   Genes: C814_RS09965

2. 2-methylbutanoyl-CoA[acyl-carrier-protein] transferase, EC 2.3.1.180
   2-methylbutanoyl-CoA(4-) + acyl carrier protein ⇌ 2-methylbutanoyl-ACP,2-methylbutyryl-ACP + CoA  (cytosol)
   Genes: C814_RS09965

3. 12-methyl-tetra-decanoyl-ACP[acyl-carrier-protein] transferase, EC 2.3.1.180
   12-methyl-tetra-decanoyl-ACP + CoA ⇌ acyl carrier protein + fa4coa,Anteiso-C15:0 CoA Anteisopentadecanoyl-CoA  (cytosol)
   Genes: C814_RS09965

4. 2-methylpropionyl-CoA[acyl-carrier-protein] transferase, EC 2.3.1.180
   acyl carrier protein + isobutyryl-CoA(4-) ⇌ 2-methylpropionyl-ACP,isobutyryl-ACP + CoA  (cytosol)
   Genes: C814_RS09965

5. 14-methyl-pentadecanoyl-ACP[acyl-carrier-protein] transferase, EC 2.3.1.180
   14-methyl-pentadecanoyl-ACP + CoA ⇌ acyl carrier protein + fa6coa,Iso-C16:0 CoA Isohexadecanoyl-CoA  (cytosol)
   Genes: C814_RS09965

6. 15-methyl-hexa-decanoyl-ACP[acyl-carrier-protein] transferase, EC 2.3.1.180
   15-methyl-hexa-decanoyl-ACP + CoA ⇌ acyl carrier protein + fa11coa, Iso-C17:0 CoA Isoheptadecanoyl-CoA  (cytosol)
   Genes: C814_RS09965

7. 13-methyl-tetra-decanoyl-ACP[acyl-carrier-protein] transferase, EC 2.3.1.180
   13-methyl-tetra-decanoyl-ACP + CoA ⇌ acyl carrier protein + fa3coa,Iso-C15:0 CoA Isopentadecanoyl-CoA  (cytosol)
   Genes: C814_RS09965

8. 12-methyl-tridecanoyl-ACP[acyl-carrier-protein] transferase, EC 2.3.1.180
   12-methyl-tridecanoyl-ACP + CoA ⇌ acyl carrier protein + fa1coa,Iso-C14:0 CoA Isotetradecanoyl-CoA  (cytosol)
   Genes: C814_RS09965

9. 3-methylbutanoyl-CoA[acyl-carrier-protein] transferase, EC 2.3.1.180
   acyl carrier protein + Isovaleryl-CoA ⇌ 3-methylbutanoyl-ACP,isovaleryl-ACP + CoA  (cytosol)
   Genes: C814_RS09965

10. hexadecanoyl-ACP[acyl-carrier-protein] transferase, EC 2.3.1.180
   CoA + Palmitoyl-ACP (n-C16:0ACP) ⇌ acyl carrier protein + Palmitoyl-CoA (n-C16:0CoA)  (cytosol)
   Genes: C814_RS09965

11. stearyl-ACP[acyl-carrier-protein] transferase, EC 2.3.1.180
   CoA + Octadecanoyl-ACP (n-C18:0ACP) ⇌ acyl carrier protein + Stearoyl-CoA (n-C18:0CoA)  (cytosol)
   Genes: C814_RS09965

12. tetradecanoyl-ACP[acyl-carrier-protein] transferase, EC 2.3.1.180
   CoA + Myristoyl-ACP (n-C14:0ACP) ⇌ acyl carrier protein + Tetradecanoyl-CoA (n-C14:0CoA)  (cytosol)
   Genes: C814_RS09965

13. myristoyl-1-acylglycerol-3-phosphate O-acyltransferase, EC 2.3.1.51
   1-tetradecanoyl-sn-glycerol 3-phosphate + Tetradecanoyl-CoA (n-C14:0CoA) → CoA + 1,2-ditetradecanoyl-sn-glycerol 3-phosphate  (cytosol)
   Genes: C814_RS14450 or C814_RS08325

14. CDP-diacylglycerol synthetase (n-C14:0), EC 2.7.7.41
   CTP + H+ + 1,2-ditetradecanoyl-sn-glycerol 3-phosphate → CDP-1,2-ditetradecanoylglycerol + Diphosphate  (cytosol)
   Genes: C814_RS15230

15. Phosphatidylglycerol synthase (n-C14:0), EC 2.7.8.5
   CDP-1,2-ditetradecanoylglycerol + Glycerol 3-phosphate → CMP + H+ + Phosphatidylglycerophosphate (ditetradecanoyl, n-C14:0)  (cytosol)
   Genes: C814_RS14805

16. phosphatidylglycerol phosphate phosphatase (n-C14:0), EC 3.1.3.27
   H2O + Phosphatidylglycerophosphate (ditetradecanoyl, n-C14:0) → Phosphatidylglycerol (ditetradecanoyl, n-C14:0) + phosphate  (cytosol)
   Genes: C814_RS18885

17. myristoyl-cardiolipin synthase, EC 2.7.8.-
   2 Phosphatidylglycerol (ditetradecanoyl, n-C14:0) ⇌ cardiolipin (tetratetradecanoyl, n-C14:0) + Glycerol  (cytosol)
   Genes: C814_RS17440

18. palmitoyl-cardiolipin synthase, EC 2.7.8.-
   2 Phosphatidylglycerol (dihexadecanoyl, n-C16:0) ⇌ cardiolipin (tetrahexadecanoyl, n-C16:0) + Glycerol  (cytosol)
   Genes: C814_RS17440

19. stearoyl-cardiolipin synthase, EC 2.7.8.-
   2 Phosphatidylglycerol (dioctadecanoyl, n-C18:0) ⇌ cardiolipin (tetraoctadecanoyl, n-C18:0) + Glycerol  (cytosol)
   Genes: C814_RS17440

20. anteisopentadecanoyl-cardiolipin synthase, EC 2.7.8.-
   2 Phosphatidylglycerol (12-methyl-tetradecanoyl, anteiso-C15) ⇌ cardiolipin (12-methyl-tetradecanoyl, anteiso-C15) + Glycerol  (cytosol)
   Genes: C814_RS17440

21. anteisoheptadecanoyl-cardiolipin synthase, EC 2.7.8.-
   2 Phosphatidylglycerol (14-methyl-hexadecanoyl, anteiso-C17) ⇌ cardiolipin (14-methyl-hexadecanoyl, anteiso-C17) + Glycerol  (cytosol)
   Genes: C814_RS17440

22. isotetradecanoyl-cardiolipin synthase, EC 2.7.8.-
   2 Phosphatidylglycerol (12-methyltridecanoyl, iso-C14) ⇌ cardiolipin (12-methyl-tridecanoyl, iso-C14) + Glycerol  (cytosol)
   Genes: C814_RS17440

23. isopentadecanoyl-cardiolipin synthase, EC 2.7.8.-
   2 Phosphatidylglycerol (13-methyltetradecanoyl, iso-C15) ⇌ cardiolipin (13-methyl-tetradecanoyl, iso-C15) + Glycerol  (cytosol)
   Genes: C814_RS17440

24. isohexadecanoyl-cardiolipin synthase, EC 2.7.8.-
   2 Phosphatidylglycerol (14-methylpentadecanoyl, iso-C16) ⇌ cardiolipin (14-methyl-pentadecanoyl, iso-C16) + Glycerol  (cytosol)
   Genes: C814_RS17440

25. isoheptadecanoyl-cardiolipin synthase, EC 2.7.8.-
   2 Phosphatidylglycerol (15-methyl-hexadecanoyl, iso-C17) ⇌ cardiolipin (15-methyl-hexadecanoyl, iso-C17) + Glycerol  (cytosol)
   Genes: C814_RS17440

26. Glycerol dehydrogenase, EC 1.1.1.6
   Glycerol + NAD+ → glycerone + H+ + NADH  (cytosol)
   Genes: C814_RS18535

27. Glycerol Kinase, EC 2.7.1.30
   ATP + Glycerol → ADP + Glycerol 3-phosphate + H+  (cytosol)
   Genes: C814_RS17475

28. glycerol-3-phosphate acyltransferase (C12:0), EC 2.3.1.15
   Dodecanoyl-ACP (n-C12:0ACP) + Glycerol 3-phosphate → 1-acyl-sn-glycerol 3-phosphate(2-) + acyl carrier protein  (cytosol)
   Genes: C814_RS19055 and C814_RS15025

29. 1-tetradecanoyl-sn-glycerol 3-phosphate O-acyltransferase (n-C12:0), EC 2.3.1.51
   1-acyl-sn-glycerol 3-phosphate(2-) + Dodecanoyl-ACP (n-C12:0ACP) → acyl carrier protein + 1,2-didodecanoyl-sn-glycerol 3-phosphate  (cytosol)
   Genes: C814_RS14450 or C814_RS08325

30. CDP-diacylglycerol synthetase (n-C12:0), EC 2.7.7.41
   CTP + H+ + 1,2-didodecanoyl-sn-glycerol 3-phosphate → CDP-1,2-didodecanoylglycerol + Diphosphate  (cytosol)
   Genes: C814_RS15230

31. Phosphatidylglycerol synthase (n-C12:0), EC 2.7.8.5
   CDP-1,2-didodecanoylglycerol + Glycerol 3-phosphate → CMP + H+ + Phosphatidylglycerophosphate (didodecanoyl, n-C12:0)  (cytosol)
   Genes: C814_RS14805

32. phosphatidylglycerol phosphate phosphatase (n-C14:0), EC 3.1.3.27
   H2O + Phosphatidylglycerophosphate (didodecanoyl, n-C12:0) → Phosphatidylglycerol (didodecanoyl, n-C12:0) + phosphate  (cytosol)
   Genes: C814_RS18885

33. Lysophospholipase L1 (2-acylglycerophosphotidate, n-C12:0), EC 3.1.1.5
   1-acyl-sn-glycerol 3-phosphate(2-) + H2O → laurate + Glycerol 3-phosphate + H+  (cytosol)
   Genes: C814_RS16455

34. glycerol-3-phosphate acyltransferase (C14:0), EC 2.3.1.15
   Glycerol 3-phosphate + Myristoyl-ACP (n-C14:0ACP) → 1-tetradecanoyl-sn-glycerol 3-phosphate + acyl carrier protein  (cytosol)
   Genes: C814_RS19055 and C814_RS15025

35. 1-tetradecanoyl-sn-glycerol 3-phosphate O-acyltransferase (n-C14:0), EC 2.3.1.51
   1-tetradecanoyl-sn-glycerol 3-phosphate + Myristoyl-ACP (n-C14:0ACP) → acyl carrier protein + 1,2-ditetradecanoyl-sn-glycerol 3-phosphate  (cytosol)
   Genes: C814_RS14450 or C814_RS08325

36. Lysophospholipase L1 (2-acylglycerophosphotidate, n-C14:0), EC 3.1.1.5
   1-tetradecanoyl-sn-glycerol 3-phosphate + H2O → Glycerol 3-phosphate + H+ + tetradecanoate (n-C14:0)  (cytosol)
   Genes: C814_RS16455

37. glycerol-3-phosphate acyltransferase (C14:1), EC 2.3.1.15
   Glycerol 3-phosphate + cis-tetradec-7-enoyl-[acyl-carrier protein] (n-C14:1) → 1-tetradec-7-enoyl-sn-glycerol 3-phosphate + acyl carrier protein  (cytosol)
   Genes: C814_RS15025 and C814_RS19055

38. 1-tetradec-7-enoyl-sn-glycerol 3-phosphate O-acyltransferase (n-C14:1), EC 2.3.1.51
   1-tetradec-7-enoyl-sn-glycerol 3-phosphate + cis-tetradec-7-enoyl-[acyl-carrier protein] (n-C14:1) → acyl carrier protein + 1,2-ditetradec-7-enoyl-sn-glycerol 3-phosphate  (cytosol)
   Genes: C814_RS08325 or C814_RS14450

39. CDP-diacylglycerol synthetase (n-C14:1), EC 2.7.7.41
   CTP + H+ + 1,2-ditetradec-7-enoyl-sn-glycerol 3-phosphate → CDP-1,2-ditetradec-7-enoylglycerol + Diphosphate  (cytosol)
   Genes: C814_RS15230

40. Phosphatidylglycerol synthase (n-C14:1), EC 2.7.8.5
   CDP-1,2-ditetradec-7-enoylglycerol + Glycerol 3-phosphate → CMP + H+ + Phosphatidylglycerophosphate (ditetradec-7-enoyl, n-C14:1)  (cytosol)
   Genes: C814_RS14805

41. phosphatidylglycerol phosphate phosphatase (n-C14:1), EC 3.1.3.27
   H2O + Phosphatidylglycerophosphate (ditetradec-7-enoyl, n-C14:1) → Phosphatidylglycerol (ditetradec-7-enoyl, n-C14:1) + phosphate  (cytosol)
   Genes: C814_RS18885

42. Lysophospholipase L1 (2-acylglycerophosphotidate, n-C14:1), EC 3.1.1.5
   1-tetradec-7-enoyl-sn-glycerol 3-phosphate + H2O → Glycerol 3-phosphate + H+ + tetradecenoate (n-C14:1)  (cytosol)
   Genes: C814_RS16455

43. glycerol-3-phosphate acyltransferase (C16:0), EC 2.3.1.15
   Glycerol 3-phosphate + Palmitoyl-ACP (n-C16:0ACP) → 1-hexadecanoyl-sn-glycerol 3-phosphate + acyl carrier protein  (cytosol)
   Genes: C814_RS15025 and C814_RS19055

44. palmitoyl-1-acylglycerol-3-phosphate O-acyltransferase, EC 2.3.1.51
   1-hexadecanoyl-sn-glycerol 3-phosphate + Palmitoyl-CoA (n-C16:0CoA) → CoA + 1,2-dihexadecanoyl-sn-glycerol 3-phosphate  (cytosol)
   Genes: C814_RS14450 or C814_RS08325

45. CDP-diacylglycerol synthetase (n-C16:0), EC 2.7.7.41
   CTP + H+ + 1,2-dihexadecanoyl-sn-glycerol 3-phosphate → CDP-1,2-dihexadecanoylglycerol + Diphosphate  (cytosol)
   Genes: C814_RS15230

46. Phosphatidylglycerol synthase (n-C16:0), EC 2.7.8.5
   CDP-1,2-dihexadecanoylglycerol + Glycerol 3-phosphate → CMP + H+ + Phosphatidylglycerophosphate (dihexadecanoyl, n-C16:0)  (cytosol)
   Genes: C814_RS14805

47. phosphatidylglycerol phosphate phosphatase (n-C16:0), EC 3.1.3.27
   H2O + Phosphatidylglycerophosphate (dihexadecanoyl, n-C16:0) → Phosphatidylglycerol (dihexadecanoyl, n-C16:0) + phosphate  (cytosol)
   Genes: C814_RS18885

48. 1-hexadecanoyl-sn-glycerol 3-phosphate O-acyltransferase (n-C16:0), EC 2.3.1.51
   1-hexadecanoyl-sn-glycerol 3-phosphate + Palmitoyl-ACP (n-C16:0ACP) → acyl carrier protein + 1,2-dihexadecanoyl-sn-glycerol 3-phosphate  (cytosol)
   Genes: C814_RS14450 or C814_RS08325

49. Lysophospholipase L1 (2-acylglycerophosphotidate, n-C16:0), EC 3.1.1.5
   1-hexadecanoyl-sn-glycerol 3-phosphate + H2O → Glycerol 3-phosphate + H+ + Hexadecanoate (n-C16:0)  (cytosol)
   Genes: C814_RS16455

50. glycerol-3-phosphate acyltransferase (C16:1), EC 2.3.1.15
   Glycerol 3-phosphate + cis-hexadec-9-enoyl-[acyl-carrier protein] (n-C16:1) → 1-hexadec-9-enoyl-sn-glycerol 3-phosphate + acyl carrier protein  (cytosol)
   Genes: C814_RS15025 and C814_RS19055

51. 1-hexadec-7-enoyl-sn-glycerol 3-phosphate O-acyltransferase (n-C16:1), EC 2.3.1.51
   1-hexadec-9-enoyl-sn-glycerol 3-phosphate + cis-hexadec-9-enoyl-[acyl-carrier protein] (n-C16:1) → acyl carrier protein + 1,2-dihexadec-9-enoyl-sn-glycerol 3-phosphate  (cytosol)
   Genes: C814_RS14450 or C814_RS08325

52. CDP-diacylglycerol synthetase (n-C16:1), EC 2.7.7.41
   CTP + H+ + 1,2-dihexadec-9-enoyl-sn-glycerol 3-phosphate → CDP-1,2-dihexadec-9-enoylglycerol + Diphosphate  (cytosol)
   Genes: C814_RS15230

53. Phosphatidylglycerol synthase (n-C16:1), EC 2.7.8.5
   CDP-1,2-dihexadec-9-enoylglycerol + Glycerol 3-phosphate → CMP + H+ + Phosphatidylglycerophosphate (dihexadec-9-enoyl, n-C16:1)  (cytosol)
   Genes: C814_RS14805

54. phosphatidylglycerol phosphate phosphatase (n-C16:1), EC 3.1.3.27
   H2O + Phosphatidylglycerophosphate (dihexadec-9-enoyl, n-C16:1) → Phosphatidylglycerol (dihexadec-9-enoyl, n-C16:1) + phosphate  (cytosol)
   Genes: C814_RS18885

55. Lysophospholipase L1 (2-acylglycerophosphotidate, n-C16:1), EC 3.1.1.5
   1-hexadec-9-enoyl-sn-glycerol 3-phosphate + H2O → Glycerol 3-phosphate + H+ + Hexadecenoate (n-C16:1)  (cytosol)
   Genes: C814_RS16455

56. glycerol-3-phosphate acyltransferase (C18:0), EC 2.3.1.15
   Glycerol 3-phosphate + Octadecanoyl-ACP (n-C18:0ACP) → 1-octadecanoyl-sn-glycerol 3-phosphate + acyl carrier protein  (cytosol)
   Genes: C814_RS19055 and C814_RS15025

57. stearoyl-1-acylglycerol-3-phosphate O-acyltransferase, EC 2.3.1.51
   1-octadecanoyl-sn-glycerol 3-phosphate + Stearoyl-CoA (n-C18:0CoA) → CoA + 1,2-dioctadecanoyl-sn-glycerol 3-phosphate  (cytosol)
   Genes: C814_RS08325 or C814_RS14450

58. CDP-diacylglycerol synthetase (n-C18:0), EC 2.7.7.41
   CTP + H+ + 1,2-dioctadecanoyl-sn-glycerol 3-phosphate → CDP-1,2-dioctadecanoylglycerol + Diphosphate  (cytosol)
   Genes: C814_RS15230

59. Phosphatidylglycerol synthase (n-C18:0), EC 2.7.8.5
   CDP-1,2-dioctadecanoylglycerol + Glycerol 3-phosphate → CMP + H+ + Phosphatidylglycerophosphate (dioctadecanoyl, n-C18:0)  (cytosol)
   Genes: C814_RS14805

60. phosphatidylglycerol phosphate phosphatase (n-C18:0), EC 3.1.3.27
   H2O + Phosphatidylglycerophosphate (dioctadecanoyl, n-C18:0) → Phosphatidylglycerol (dioctadecanoyl, n-C18:0) + phosphate  (cytosol)
   Genes: C814_RS18885

61. Phosphatidylserine syntase (n-C18:0), EC 2.7.8.8
   CDP-1,2-dioctadecanoylglycerol + L-serine → CMP + H+ + phosphatidylserine (dioctadecanoyl, n-C18:0)  (cytosol)

62. Phosphatidylserine decarboxylase (n-C18:0), EC 4.1.1.65
   H+ + phosphatidylserine (dioctadecanoyl, n-C18:0) → CO2 + phosphatidylethanolamine (dioctadecanoyl, n-C18:0)  (cytosol)

63. 1-octadecanoyl-sn-glycerol 3-phosphate O-acyltransferase (n-C18:0), EC 2.3.1.51
   1-octadecanoyl-sn-glycerol 3-phosphate + Octadecanoyl-ACP (n-C18:0ACP) → acyl carrier protein + 1,2-dioctadecanoyl-sn-glycerol 3-phosphate  (cytosol)
   Genes: C814_RS08325 or C814_RS14450

64. Lysophospholipase L1 (2-acylglycerophosphotidate, n-C18:0), EC 3.1.1.5
   1-octadecanoyl-sn-glycerol 3-phosphate + H2O → Glycerol 3-phosphate + H+ + octadecanoate (n-C18:0)  (cytosol)
   Genes: C814_RS16455

65. glycerol-3-phosphate acyltransferase (C18:1), EC 2.3.1.15
   Glycerol 3-phosphate + cis-octadec-11-enoyl-[acyl-carrier protein] (n-C18:1) → 1-octadec-11-enoyl-sn-glycerol 3-phosphate + acyl carrier protein  (cytosol)
   Genes: C814_RS19055 and C814_RS15025

66. 1-octadec-7-enoyl-sn-glycerol 3-phosphate O-acyltransferase (n-C18:1), EC 2.3.1.51
   1-octadec-11-enoyl-sn-glycerol 3-phosphate + cis-octadec-11-enoyl-[acyl-carrier protein] (n-C18:1) → acyl carrier protein + 1,2-dioctadec-11-enoyl-sn-glycerol 3-phosphate  (cytosol)
   Genes: C814_RS08325 or C814_RS14450

67. CDP-diacylglycerol synthetase (n-C18:1), EC 2.7.7.41
   CTP + H+ + 1,2-dioctadec-11-enoyl-sn-glycerol 3-phosphate → CDP-1,2-dioctadec-11-enoylglycerol + Diphosphate  (cytosol)
   Genes: C814_RS15230

68. Phosphatidylglycerol synthase (n-C18:1), EC 2.7.8.5
   CDP-1,2-dioctadec-11-enoylglycerol + Glycerol 3-phosphate → CMP + H+ + Phosphatidylglycerophosphate (dioctadec-11-enoyl, n-C18:1)  (cytosol)
   Genes: C814_RS14805

69. phosphatidylglycerol phosphate phosphatase (n-C18:1), EC 3.1.3.27
   H2O + Phosphatidylglycerophosphate (dioctadec-11-enoyl, n-C18:1) → Phosphatidylglycerol (dioctadec-11-enoyl, n-C18:1) + phosphate  (cytosol)
   Genes: C814_RS18885

70. Lysophospholipase L1 (2-acylglycerophosphotidate, n-C18:1), EC 3.1.1.5
   1-octadec-11-enoyl-sn-glycerol 3-phosphate + H2O → Glycerol 3-phosphate + H+ + octadecenoate (n-C18:1)  (cytosol)
   Genes: C814_RS16455

71. anteisopentadecanoyl-glycerol-3-phosphate O-acyltransferase, EC 2.3.1.15
   fa4coa,Anteiso-C15:0 CoA Anteisopentadecanoyl-CoA + Glycerol 3-phosphate + H+ → 1-anteisopentadecanoyl-sn-glycerol 3-phosphate (12-methyl-tetradecanoyl, anteiso-C15) + CoA  (cytosol)
   Genes: C814_RS15025 and C814_RS19055

72. anteisopentadecanoyl-1-acylglycerol-3-phosphate O-acyltransferase, EC 2.3.1.51
   1-anteisopentadecanoyl-sn-glycerol 3-phosphate (12-methyl-tetradecanoyl, anteiso-C15) + fa4coa,Anteiso-C15:0 CoA Anteisopentadecanoyl-CoA → CoA + H+ + 1,2-dianteisopentadecanoyl-sn-glycerol 3-phosphate (12-methyl-tetradecanoyl, anteiso-C15)  (cytosol)
   Genes: C814_RS14450 or C814_RS08325

73. anteisopentadecanoyl-phosphatidate cytidylyltransferase, EC 2.7.7.41
   CTP + H+ + 1,2-dianteisopentadecanoyl-sn-glycerol 3-phosphate (12-methyl-tetradecanoyl, anteiso-C15) → CDP-1,2-dianteisopentadecanoylglycerol (12-methyl-tetradecanoyl, anteiso-C15) + Diphosphate  (cytosol)
   Genes: C814_RS15230

74. anteisopentadecanoyl-CDPdiacylglycerolsn-glycerol-3-phosphate 3-phosphatidyltransferase, EC 2.7.8.5
   CDP-1,2-dianteisopentadecanoylglycerol (12-methyl-tetradecanoyl, anteiso-C15) + Glycerol 3-phosphate → CMP + H+ + Phosphatidylglycerophosphate (12-methyl-tetradecanoyl, anteiso-C15)  (cytosol)
   Genes: C814_RS14805

75. anteisopentadecanoyl-Phosphatidylglycerophosphate phosphohydrolase, EC 3.1.3.27
   H2O + Phosphatidylglycerophosphate (12-methyl-tetradecanoyl, anteiso-C15) → Phosphatidylglycerol (12-methyl-tetradecanoyl, anteiso-C15) + phosphate  (cytosol)
   Genes: C814_RS18885

76. anteisoheptadecanoyl-glycerol-3-phosphate O-acyltransferase, EC 2.3.1.15
   fa12coa,Anteiso-C17:0 CoA Anteisoheptadecanoyl-CoA + Glycerol 3-phosphate → 1-anteisoheptadecanoyl-sn-glycerol 3-phosphate (14-methyl-hexadecanoyl, anteiso-C17) + CoA  (cytosol)
   Genes: C814_RS19055 and C814_RS15025

77. anteisoheptadecanoyl-1-acylglycerol-3-phosphate O-acyltransferase, EC 2.3.1.51
   1-anteisoheptadecanoyl-sn-glycerol 3-phosphate (14-methyl-hexadecanoyl, anteiso-C17) + fa12coa,Anteiso-C17:0 CoA Anteisoheptadecanoyl-CoA → CoA + 1,2-dianteisoheptadecanoyl-sn-glycerol 3-phosphate (14-methyl-hexadecanoyl, anteiso-C17)  (cytosol)
   Genes: C814_RS14450 or C814_RS08325

78. anteisoheptadecanoyl-phosphatidate cytidylyltransferase, EC 2.7.7.41
   CTP + H+ + 1,2-dianteisoheptadecanoyl-sn-glycerol 3-phosphate (14-methyl-hexadecanoyl, anteiso-C17) → CDP-1,2-dianteisoheptadecanoylglycerol (14-methyl-hexadecanoyl, anteiso-C17) + Diphosphate  (cytosol)
   Genes: C814_RS15230

79. anteisoheptadecanoyl-CDPdiacylglycerolsn-glycerol-3-phosphate 3-phosphatidyltransferase, EC 2.7.8.5
   CDP-1,2-dianteisoheptadecanoylglycerol (14-methyl-hexadecanoyl, anteiso-C17) + Glycerol 3-phosphate → CMP + H+ + Phosphatidylglycerophosphate (14-methyl-hexadecanoyl, anteiso-C17)  (cytosol)
   Genes: C814_RS14805

80. anteisoheptadecanoyl-Phosphatidylglycerophosphate phosphohydrolase, EC 3.1.3.27
   H2O + Phosphatidylglycerophosphate (14-methyl-hexadecanoyl, anteiso-C17) → Phosphatidylglycerol (14-methyl-hexadecanoyl, anteiso-C17) + phosphate  (cytosol)
   Genes: C814_RS18885

81. anteisoheptadecanoyl-CDPdiacylglycerol-serine O-phosphatidyltransferase, EC 2.7.8.8
   CDP-1,2-dianteisoheptadecanoylglycerol (14-methyl-hexadecanoyl, anteiso-C17) + L-serine → CMP + H+ + Phosphatidylserine (14-methyl-hexadecanoyl, anteiso-C17)  (cytosol)

82. anteisoheptadecanoyl-phosphatidylserine decarboxylase, EC 4.1.1.65
   H+ + Phosphatidylserine (14-methyl-hexadecanoyl, anteiso-C17) → CO2 + Phosphatidylethanolamine (14-methyl-hexadecanoyl, anteiso-C17)  (cytosol)

83. isotetradecanoyl-glycerol-3-phosphate O-acyltransferase, EC 2.3.1.15
   Glycerol 3-phosphate + H+ + fa1coa,Iso-C14:0 CoA Isotetradecanoyl-CoA → 1-isotetradecanoyl-sn-glycerol 3-phosphate (12-methyl-tridecanoyl, iso-C14) + CoA  (cytosol)
   Genes: C814_RS15025 and C814_RS19055

84. isotetradecanoyl-1-acylglycerol-3-phosphate O-acyltransferase, EC 2.3.1.51
   1-isotetradecanoyl-sn-glycerol 3-phosphate (12-methyl-tridecanoyl, iso-C14) + fa1coa,Iso-C14:0 CoA Isotetradecanoyl-CoA → CoA + H+ + 1,2-diisotetradecanoyl-sn-glycerol 3-phosphate (12-methyl-tridecanoyl, iso-C14)  (cytosol)
   Genes: C814_RS08325 or C814_RS14450

85. isotetradecanoyl-phosphatidate cytidylyltransferase, EC 2.7.7.41
   CTP + H+ + 1,2-diisotetradecanoyl-sn-glycerol 3-phosphate (12-methyl-tridecanoyl, iso-C14) → CDP-1,2-diisotetradecanoylglycerol (12-methyl-tridecanoyl, iso-C14) + Diphosphate  (cytosol)
   Genes: C814_RS15230

86. isotetradecanoyl-CDPdiacylglycerolsn-glycerol-3-phosphate 3-phosphatidyltransferase, EC 2.7.8.5
   CDP-1,2-diisotetradecanoylglycerol (12-methyl-tridecanoyl, iso-C14) + Glycerol 3-phosphate → CMP + H+ + Phosphatidylglycerophosphate (12-methyltridecanoyl, iso-C14)  (cytosol)
   Genes: C814_RS14805

87. isotetradecanoyl-Phosphatidylglycerophosphate phosphohydrolase, EC 3.1.3.27
   H2O + Phosphatidylglycerophosphate (12-methyltridecanoyl, iso-C14) → Phosphatidylglycerol (12-methyltridecanoyl, iso-C14) + phosphate  (cytosol)
   Genes: C814_RS18885

88. isopentadecanoyl-glycerol-3-phosphate O-acyltransferase, EC 2.3.1.15
   Glycerol 3-phosphate + H+ + fa3coa,Iso-C15:0 CoA Isopentadecanoyl-CoA → 1-isopentadecanoyl-sn-glycerol 3-phosphate (13-methyl-tetradecanoyl, iso-C15) + CoA  (cytosol)
   Genes: C814_RS19055 and C814_RS15025

89. isopentadecanoyl-1-acylglycerol-3-phosphate O-acyltransferase, EC 2.3.1.51
   1-isopentadecanoyl-sn-glycerol 3-phosphate (13-methyl-tetradecanoyl, iso-C15) + fa3coa,Iso-C15:0 CoA Isopentadecanoyl-CoA → CoA + H+ + 1,2-diisopentadecanoyl-sn-glycerol 3-phosphate (13-methyl-tetradecanoyl, iso-C15)  (cytosol)
   Genes: C814_RS08325 or C814_RS14450

90. isopentadecanoyl-phosphatidate cytidylyltransferase, EC 2.7.7.41
   CTP + H+ + 1,2-diisopentadecanoyl-sn-glycerol 3-phosphate (13-methyl-tetradecanoyl, iso-C15) → CDP-1,2-diisopentadecanoylglycerol (13-methyl-tetradecanoyl, iso-C15) + Diphosphate  (cytosol)
   Genes: C814_RS15230

91. isopentadecanoyl-CDPdiacylglycerolsn-glycerol-3-phosphate 3-phosphatidyltransferase, EC 2.7.8.5
   CDP-1,2-diisopentadecanoylglycerol (13-methyl-tetradecanoyl, iso-C15) + Glycerol 3-phosphate → CMP + H+ + Phosphatidylglycerophosphate (13-methyltetradecanoyl, iso-C15)  (cytosol)
   Genes: C814_RS14805

92. isopentadecanoyl-Phosphatidylglycerophosphate phosphohydrolase, EC 3.1.3.27
   H2O + Phosphatidylglycerophosphate (13-methyltetradecanoyl, iso-C15) → Phosphatidylglycerol (13-methyltetradecanoyl, iso-C15) + phosphate  (cytosol)
   Genes: C814_RS18885

93. isohexadecanoyl-glycerol-3-phosphate O-acyltransferase, EC 2.3.1.15
   Glycerol 3-phosphate + H+ + fa6coa,Iso-C16:0 CoA Isohexadecanoyl-CoA → 1-isohexadecanoyl-sn-glycerol 3-phosphate (14-methyl-pentadecanoyl, iso-C16) + CoA  (cytosol)
   Genes: C814_RS19055 and C814_RS15025

94. isohexadecanoyl-1-acylglycerol-3-phosphate O-acyltransferase, EC 2.3.1.51
   1-isohexadecanoyl-sn-glycerol 3-phosphate (14-methyl-pentadecanoyl, iso-C16) + fa6coa,Iso-C16:0 CoA Isohexadecanoyl-CoA → CoA + H+ + 1,2-diisohexadecanoyl-sn-glycerol 3-phosphate (14-methyl-pentadecanoyl, iso-C16)  (cytosol)
   Genes: C814_RS08325 or C814_RS14450

95. isohexadecanoyl-phosphatidate cytidylyltransferase, EC 2.7.7.41
   CTP + H+ + 1,2-diisohexadecanoyl-sn-glycerol 3-phosphate (14-methyl-pentadecanoyl, iso-C16) → CDP-1,2-diisohexadecanoylglycerol (14-methyl-pentadecanoyl, iso-C16) + Diphosphate  (cytosol)
   Genes: C814_RS15230

96. isohexadecanoyl-CDPdiacylglycerolsn-glycerol-3-phosphate 3-phosphatidyltransferase, EC 2.7.8.5
   CDP-1,2-diisohexadecanoylglycerol (14-methyl-pentadecanoyl, iso-C16) + Glycerol 3-phosphate → CMP + H+ + Phosphatidylglycerophosphate (14-methylpentadecanoyl, iso-C16)  (cytosol)
   Genes: C814_RS14805

97. isohexadecanoyl-Phosphatidylglycerophosphate phosphohydrolase, EC 3.1.3.27
   H2O + Phosphatidylglycerophosphate (14-methylpentadecanoyl, iso-C16) → Phosphatidylglycerol (14-methylpentadecanoyl, iso-C16) + phosphate  (cytosol)
   Genes: C814_RS18885

98. isoheptadecanoyl-glycerol-3-phosphate O-acyltransferase, EC 2.3.1.15
   Glycerol 3-phosphate + fa11coa, Iso-C17:0 CoA Isoheptadecanoyl-CoA → 1-isoheptadecanoyl-sn-glycerol 3-phosphate (15-methyl-hexadecanoyl, iso-C17) + CoA  (cytosol)
   Genes: C814_RS19055 and C814_RS15025

99. isoheptadecanoyl-1-acylglycerol-3-phosphate O-acyltransferase, EC 2.3.1.51
   1-isoheptadecanoyl-sn-glycerol 3-phosphate (15-methyl-hexadecanoyl, iso-C17) + fa11coa, Iso-C17:0 CoA Isoheptadecanoyl-CoA → CoA + 1,2-diisoheptadecanoyl-sn-glycerol 3-phosphate (15-methyl-hexadecanoyl, iso-C17)  (cytosol)
   Genes: C814_RS08325 or C814_RS14450

100. isoheptadecanoyl-phosphatidate cytidylyltransferase, EC 2.7.7.41
   CTP + H+ + 1,2-diisoheptadecanoyl-sn-glycerol 3-phosphate (15-methyl-hexadecanoyl, iso-C17) → CDP-1,2-diisoheptadecanoylglycerol (15-methyl-hexadecanoyl, iso-C17) + Diphosphate  (cytosol)
   Genes: C814_RS15230

101. isoheptadecanoyl-CDPdiacylglycerolsn-glycerol-3-phosphate 3-phosphatidyltransferase, EC 2.7.8.5
   CDP-1,2-diisoheptadecanoylglycerol (15-methyl-hexadecanoyl, iso-C17) + Glycerol 3-phosphate → CMP + H+ + Phosphatidylglycerophosphate (15-methyl-hexadecanoyl, iso-C17)  (cytosol)
   Genes: C814_RS14805

102. isoheptadecanoyl-Phosphatidylglycerophosphate phosphohydrolase, EC 3.1.3.27
   H2O + Phosphatidylglycerophosphate (15-methyl-hexadecanoyl, iso-C17) → Phosphatidylglycerol (15-methyl-hexadecanoyl, iso-C17) + phosphate  (cytosol)
   Genes: C814_RS18885

103. isoheptadecanoyl-CDPdiacylglycerol-serine O-phosphatidyltransferase, EC 2.7.8.8
   CDP-1,2-diisoheptadecanoylglycerol (15-methyl-hexadecanoyl, iso-C17) + L-serine → CMP + H+ + Phosphatidylserine (15-methyl-hexadecanoyl, iso-C17)  (cytosol)

104. isoheptadecanoyl-phosphatidylserine decarboxylase, EC 4.1.1.65
   H+ + Phosphatidylserine (15-methyl-hexadecanoyl, iso-C17) → CO2 + Phosphatidylethanolamine (15-methyl-hexadecanoyl, iso-C17)  (cytosol)

105. glycerol-3-phosphate cytidylyltransferase, EC 2.7.7.39
   CTP + Glycerol 3-phosphate + H+ → CDPglycerol + Diphosphate  (cytosol)
   Genes: C814_RS19950

106. Glycerol-3-Phosphate Dehydrogenase (NAD), EC 1.1.1.94
   Glycerol 3-phosphate + NAD+ ⇌ Dihydroxyacetone phosphate + H+ + NADH  (cytosol)
   Genes: C814_RS19045

107. glycerol-3-phosphate dehydrogenase (NADP), EC 1.1.1.94
   Glycerol 3-phosphate + NADP+ → Dihydroxyacetone phosphate + H+ + NADPH  (cytosol)
   Genes: C814_RS19045

108. diacylglycerol kinase (n-C12:0), EC 2.7.1.107
   1,2-Diacyl-sn-glycerol (didodecanoyl, n-C12:0) + ATP → ADP + H+ + 1,2-didodecanoyl-sn-glycerol 3-phosphate  (cytosol)
   Genes: C814_RS0104075

109. diacylglycerol kinase (n-C14:0), EC 2.7.1.107
   1,2-Diacyl-sn-glycerol (ditetradecanoyl, n-C14:0) + ATP → ADP + H+ + 1,2-ditetradecanoyl-sn-glycerol 3-phosphate  (cytosol)
   Genes: C814_RS0104075

110. diacylglycerol kinase (n-C14:1), EC 2.7.1.107
   1,2-Diacyl-sn-glycerol (ditetradec-7-enoyl, n-C14:1) + ATP → ADP + H+ + 1,2-ditetradec-7-enoyl-sn-glycerol 3-phosphate  (cytosol)
   Genes: C814_RS0104075

111. diacylglycerol kinase (n-C16:0), EC 2.7.1.107
   1,2-Diacyl-sn-glycerol (dihexadecanoyl, n-C16:0) + ATP → ADP + H+ + 1,2-dihexadecanoyl-sn-glycerol 3-phosphate  (cytosol)
   Genes: C814_RS0104075

112. diacylglycerol kinase (n-C16:1), EC 2.7.1.107
   1,2-Diacyl-sn-glycerol (dihexadec-9-enoyl, n-C16:1) + ATP → ADP + H+ + 1,2-dihexadec-9-enoyl-sn-glycerol 3-phosphate  (cytosol)
   Genes: C814_RS0104075

113. diacylglycerol kinase (n-C18:0), EC 2.7.1.107
   1,2-Diacyl-sn-glycerol (dioctadecanoyl, n-C18:0) + ATP → ADP + H+ + 1,2-dioctadecanoyl-sn-glycerol 3-phosphate  (cytosol)
   Genes: C814_RS0104075

114. diacylglycerol kinase (n-C18:1), EC 2.7.1.107
   1,2-Diacyl-sn-glycerol (dioctadec-11-enoyl, n-C18:1) + ATP → ADP + H+ + 1,2-dioctadec-11-enoyl-sn-glycerol 3-phosphate  (cytosol)
   Genes: C814_RS0104075

115. anteisoheptadecanoyl-Diacylglycerol kinase, EC 2.7.1.107
   1,2-Dianteisoheptadecanoyl-sn-glycerol + ATP → ADP + H+ + 1,2-dianteisoheptadecanoyl-sn-glycerol 3-phosphate (14-methyl-hexadecanoyl, anteiso-C17)  (cytosol)
   Genes: C814_RS0104075

116. anteisopentadecanoyl-Diacylglycerol kinase, EC 2.7.1.107
   1,2-Dianteisopentadecanoyl-sn-glycerol + ATP → ADP + H+ + 1,2-dianteisopentadecanoyl-sn-glycerol 3-phosphate (12-methyl-tetradecanoyl, anteiso-C15)  (cytosol)
   Genes: C814_RS0104075

117. isoheptadecanoyl-Diacylglycerol kinase, EC 2.7.1.107
   1,2-Diisoheptadecanoyl-sn-glycerol + ATP → ADP + H+ + 1,2-diisoheptadecanoyl-sn-glycerol 3-phosphate (15-methyl-hexadecanoyl, iso-C17)  (cytosol)
   Genes: C814_RS0104075

118. isohexadecanoyl-Diacylglycerol kinase, EC 2.7.1.107
   1,2-Diisohexadecanoyl-sn-glycerol + ATP → ADP + H+ + 1,2-diisohexadecanoyl-sn-glycerol 3-phosphate (14-methyl-pentadecanoyl, iso-C16)  (cytosol)
   Genes: C814_RS0104075

119. isopentadecanoyl-Diacylglycerol kinase, EC 2.7.1.107
   1,2-Diisopentadecanoyl-sn-glycerol + ATP → ADP + H+ + 1,2-diisopentadecanoyl-sn-glycerol 3-phosphate (13-methyl-tetradecanoyl, iso-C15)  (cytosol)
   Genes: C814_RS0104075

120. isotetradecanoyl-Diacylglycerol kinase, EC 2.7.1.107
   1,2-Diisotetradecanoyl-sn-glycerol + ATP → ADP + H+ + 1,2-diisotetradecanoyl-sn-glycerol 3-phosphate (12-methyl-tridecanoyl, iso-C14)  (cytosol)
   Genes: C814_RS0104075

121. Lysophospholipase L1 (2-acylglycerophosphoethanolamine, n-C12:0), EC 3.1.1.5
   1-Acyl-sn-glycero-3-phosphoethanolamine (n-C12:0) + H2O → laurate + sn-Glycero-3-phosphoethanolamine + H+  (cytosol)
   Genes: C814_RS16455

122. Lysophospholipase L1 (2-acylglycerophosphoethanolamine, n-C14:0), EC 3.1.1.5
   1-Acyl-sn-glycero-3-phosphoethanolamine (n-C14:0) + H2O → sn-Glycero-3-phosphoethanolamine + H+ + tetradecanoate (n-C14:0)  (cytosol)
   Genes: C814_RS16455

123. Lysophospholipase L1 (2-acylglycerophosphoethanolamine, n-C14:1), EC 3.1.1.5
   1-Acyl-sn-glycero-3-phosphoethanolamine (n-C14:1) + H2O → sn-Glycero-3-phosphoethanolamine + H+ + tetradecenoate (n-C14:1)  (cytosol)
   Genes: C814_RS16455

124. Lysophospholipase L1 (2-acylglycerophosphoethanolamine, n-C16:0), EC 3.1.1.5
   1-Acyl-sn-glycero-3-phosphoethanolamine (n-C16:0) + H2O → sn-Glycero-3-phosphoethanolamine + H+ + Hexadecanoate (n-C16:0)  (cytosol)
   Genes: C814_RS16455

125. Lysophospholipase L1 (2-acylglycerophosphoethanolamine, n-C16:1), EC 3.1.1.5
   1-Acyl-sn-glycero-3-phosphoethanolamine (n-C16:1) + H2O → sn-Glycero-3-phosphoethanolamine + H+ + Hexadecenoate (n-C16:1)  (cytosol)
   Genes: C814_RS16455

126. Lysophospholipase L1 (2-acylglycerophosphoethanolamine, n-C18:0), EC 3.1.1.5
   1-Acyl-sn-glycero-3-phosphoethanolamine (n-C18:0) + H2O → sn-Glycero-3-phosphoethanolamine + H+ + octadecanoate (n-C18:0)  (cytosol)
   Genes: C814_RS16455

127. Lysophospholipase L1 (2-acylglycerophosphoethanolamine, n-C18:1), EC 3.1.1.5
   1-Acyl-sn-glycero-3-phosphoethanolamine (n-C18:1) + H2O → sn-Glycero-3-phosphoethanolamine + H+ + octadecenoate (n-C18:1)  (cytosol)
   Genes: C814_RS16455

128. Lysophospholipase L1 (2-acylglycerophosphoglycerol, n-C12:0), EC 3.1.1.5
   1-Acyl-sn-glycero-3-phosphoglycerol (n-C12:0) + H2O → laurate + Glycerophosphoglycerol + H+  (cytosol)
   Genes: C814_RS16455

129. Lysophospholipase L1 (2-acylglycerophosphoglycerol, n-C14:0), EC 3.1.1.5
   1-Acyl-sn-glycero-3-phosphoglycerol (n-C14:0) + H2O → Glycerophosphoglycerol + H+ + tetradecanoate (n-C14:0)  (cytosol)
   Genes: C814_RS16455

130. Lysophospholipase L1 (2-acylglycerophosphoglycerol, n-C14:1), EC 3.1.1.5
   1-Acyl-sn-glycero-3-phosphoglycerol (n-C14:1) + H2O → Glycerophosphoglycerol + H+ + tetradecenoate (n-C14:1)  (cytosol)
   Genes: C814_RS16455

131. Lysophospholipase L1 (2-acylglycerophosphoglycerol, n-C16:0), EC 3.1.1.5
   1-Acyl-sn-glycero-3-phosphoglycerol (n-C16:0) + H2O → Glycerophosphoglycerol + H+ + Hexadecanoate (n-C16:0)  (cytosol)
   Genes: C814_RS16455

132. Lysophospholipase L1 (2-acylglycerophosphoglycerol, n-C16:1), EC 3.1.1.5
   1-Acyl-sn-glycero-3-phosphoglycerol (n-C16:1) + H2O → Glycerophosphoglycerol + H+ + Hexadecenoate (n-C16:1)  (cytosol)
   Genes: C814_RS16455

133. Lysophospholipase L1 (2-acylglycerophosphoglycerol, n-C18:0), EC 3.1.1.5
   1-Acyl-sn-glycero-3-phosphoglycerol (n-C18:0) + H2O → Glycerophosphoglycerol + H+ + octadecanoate (n-C18:0)  (cytosol)
   Genes: C814_RS16455

134. Lysophospholipase L1 (2-acylglycerophosphoglycerol, n-C18:1), EC 3.1.1.5
   1-Acyl-sn-glycero-3-phosphoglycerol (n-C18:1) + H2O → Glycerophosphoglycerol + H+ + octadecenoate (n-C18:1)  (cytosol)
   Genes: C814_RS16455

135. Lysophospholipase L2 (2-acylglycerophosphotidate, n-C12:0), EC 3.1.1.5
   2-dodecanoyl-sn-glycerol 3-phosphate + H2O → laurate + Glycerol 3-phosphate + 2 H+  (cytosol)
   Genes: C814_RS16455

136. Lysophospholipase L2 (2-acylglycerophosphotidate, n-C14:0), EC 3.1.1.5
   2-tetradecanoyl-sn-glycerol 3-phosphate + H2O → Glycerol 3-phosphate + 2 H+ + tetradecanoate (n-C14:0)  (cytosol)
   Genes: C814_RS16455

137. Lysophospholipase L2 (2-acylglycerophosphotidate, n-C14:1), EC 3.1.1.5
   2-tetradec-7-enoyl-sn-glycerol 3-phosphate + H2O → Glycerol 3-phosphate + 2 H+ + tetradecenoate (n-C14:1)  (cytosol)
   Genes: C814_RS16455

138. Lysophospholipase L2 (2-acylglycerophosphotidate, n-C16:0), EC 3.1.1.5
   2-hexadecanoyl-sn-glycerol 3-phosphate + H2O → Glycerol 3-phosphate + 2 H+ + Hexadecanoate (n-C16:0)  (cytosol)
   Genes: C814_RS16455

139. Lysophospholipase L2 (2-acylglycerophosphotidate, n-C16:1), EC 3.1.1.5
   2-hexadec-9-enoyl-sn-glycerol 3-phosphate + H2O → Glycerol 3-phosphate + 2 H+ + Hexadecenoate (n-C16:1)  (cytosol)
   Genes: C814_RS16455

140. Lysophospholipase L2 (2-acylglycerophosphotidate, n-C18:0), EC 3.1.1.5
   2-octadecanoyl-sn-glycerol 3-phosphate + H2O → Glycerol 3-phosphate + 2 H+ + octadecanoate (n-C18:0)  (cytosol)
   Genes: C814_RS16455

141. Lysophospholipase L2 (2-acylglycerophosphotidate, n-C18:1), EC 3.1.1.5
   2-octadec-11-enoyl-sn-glycerol 3-phosphate + H2O → Glycerol 3-phosphate + 2 H+ + octadecenoate (n-C18:1)  (cytosol)
   Genes: C814_RS16455

142. Lysophospholipase L2 (2-acylglycerophosphoethanolamine, n-C12:0), EC 3.1.1.5
   2-Acyl-sn-glycero-3-phosphoethanolamine (n-C12:0) + H2O → laurate + sn-Glycero-3-phosphoethanolamine + H+  (cytosol)
   Genes: C814_RS16455

143. Lysophospholipase L2 (2-acylglycerophosphoethanolamine, n-C14:0), EC 3.1.1.5
   2-Acyl-sn-glycero-3-phosphoethanolamine (n-C14:0) + H2O → sn-Glycero-3-phosphoethanolamine + H+ + tetradecanoate (n-C14:0)  (cytosol)
   Genes: C814_RS16455

144. Lysophospholipase L2 (2-acylglycerophosphoethanolamine, n-C14:1), EC 3.1.1.5
   2-Acyl-sn-glycero-3-phosphoethanolamine (n-C14:1) + H2O → sn-Glycero-3-phosphoethanolamine + H+ + tetradecenoate (n-C14:1)  (cytosol)
   Genes: C814_RS16455

145. Lysophospholipase L2 (2-acylglycerophosphoethanolamine, n-C16:0), EC 3.1.1.5
   2-Acyl-sn-glycero-3-phosphoethanolamine (n-C16:0) + H2O → sn-Glycero-3-phosphoethanolamine + H+ + Hexadecanoate (n-C16:0)  (cytosol)
   Genes: C814_RS16455

146. Lysophospholipase L2 (2-acylglycerophosphoethanolamine, n-C16:1), EC 3.1.1.5
   2-Acyl-sn-glycero-3-phosphoethanolamine (n-C16:1) + H2O → sn-Glycero-3-phosphoethanolamine + H+ + Hexadecenoate (n-C16:1)  (cytosol)
   Genes: C814_RS16455

147. Lysophospholipase L2 (2-acylglycerophosphoethanolamine, n-C18:0), EC 3.1.1.5
   2-Acyl-sn-glycero-3-phosphoethanolamine (n-C18:0) + H2O → sn-Glycero-3-phosphoethanolamine + H+ + octadecanoate (n-C18:0)  (cytosol)
   Genes: C814_RS16455

148. Lysophospholipase L2 (2-acylglycerophosphoethanolamine, n-C18:1), EC 3.1.1.5
   2-Acyl-sn-glycero-3-phosphoethanolamine (n-C18:1) + H2O → sn-Glycero-3-phosphoethanolamine + H+ + octadecenoate (n-C18:1)  (cytosol)
   Genes: C814_RS16455

149. Lysophospholipase L2 (2-acylglycerophosphoglycerol, n-C12:0), EC 3.1.1.5
   2-Acyl-sn-glycero-3-phosphoglycerol (n-C12:0) + H2O → laurate + Glycerophosphoglycerol + H+  (cytosol)
   Genes: C814_RS16455

150. Lysophospholipase L2 (2-acylglycerophosphoglycerol, n-C14:0), EC 3.1.1.5
   2-Acyl-sn-glycero-3-phosphoglycerol (n-C14:0) + H2O → Glycerophosphoglycerol + H+ + tetradecanoate (n-C14:0)  (cytosol)
   Genes: C814_RS16455

151. Lysophospholipase L2 (2-acylglycerophosphoglycerol, n-C14:1), EC 3.1.1.5
   2-Acyl-sn-glycero-3-phosphoglycerol (n-C14:1) + H2O → Glycerophosphoglycerol + H+ + tetradecenoate (n-C14:1)  (cytosol)
   Genes: C814_RS16455

152. Lysophospholipase L2 (2-acylglycerophosphoglycerol, n-C16:0), EC 3.1.1.5
   2-Acyl-sn-glycero-3-phosphoglycerol (n-C16:0) + H2O → Glycerophosphoglycerol + H+ + Hexadecanoate (n-C16:0)  (cytosol)
   Genes: C814_RS16455

153. Lysophospholipase L2 (2-acylglycerophosphoglycerol, n-C16:1), EC 3.1.1.5
   2-Acyl-sn-glycero-3-phosphoglycerol (n-C16:1) + H2O → Glycerophosphoglycerol + H+ + Hexadecenoate (n-C16:1)  (cytosol)
   Genes: C814_RS16455

154. Lysophospholipase L2 (2-acylglycerophosphoglycerol, n-C18:0), EC 3.1.1.5
   2-Acyl-sn-glycero-3-phosphoglycerol (n-C18:0) + H2O → Glycerophosphoglycerol + H+ + octadecanoate (n-C18:0)  (cytosol)
   Genes: C814_RS16455

155. Lysophospholipase L2 (2-acylglycerophosphoglycerol, n-C18:1), EC 3.1.1.5
   2-Acyl-sn-glycero-3-phosphoglycerol (n-C18:1) + H2O → Glycerophosphoglycerol + H+ + octadecenoate (n-C18:1)  (cytosol)
   Genes: C814_RS16455